One subsystem of myb71 (jotech/gapseq), a genome-scale metabolic model of an organism or community that the file does not name: 49 reactions and 18 genes.

1. Ethanol:NADP+ oxidoreductase, EC 1.1.1.2
   NADP + Ethanol <-> H+ + NADPH + Acetaldehyde  (cytosol)
   Genes: MYb71_1_2144 or MYb71_2_1213 or MYb71_2_1725 or MYb71_3_164

2. Succinyl-CoA:acetyl-CoA C-acyltransferase, EC 2.3.1.16, 2.3.1.9
   CoA + 3-Oxoadipyl-CoA -> Acetyl-CoA + Succinyl-CoA  (cytosol)
   Genes: MYb71_1_2294 or MYb71_2_1084 or MYb71_2_1229 or MYb71_2_1631 or MYb71_2_2096 or MYb71_2_814

3. Acetyl-CoA:acetyl-CoA C-acetyltransferase, EC 2.3.1.16, 2.3.1.9
   2 Acetyl-CoA <-> CoA + Acetoacetyl-CoA  (cytosol)
   Genes: MYb71_1_2294 or MYb71_2_1084 or MYb71_2_1229 or MYb71_2_1631 or MYb71_2_2096 or MYb71_2_814

4. (S)-3-Hydroxybutanoyl-CoA:NAD+ oxidoreductase, EC 1.1.1.35
   NAD + (S)-3-Hydroxybutyryl-CoA <-> H+ + NADH + Acetoacetyl-CoA  (cytosol)
   Genes: MYb71_1_2416 or MYb71_1_938 or MYb71_2_1230 or MYb71_2_815

5. acetyl-CoA:propanoyl-CoA 2-C-acetyltransferase, EC 2.3.1.16, 2.3.1.9
   Acetyl-CoA + Propionyl-CoA <-> CoA + 2-Methylacetoacetyl-CoA  (cytosol)
   Genes: MYb71_1_2294 or MYb71_2_1084 or MYb71_2_1229 or MYb71_2_1631 or MYb71_2_2096 or MYb71_2_814

6. butanoyl-CoA:acetyl-CoA C-butanoyltransferase, EC 2.3.1.16, 2.3.1.9
   Acetyl-CoA + Butyryl-CoA <-> CoA + 3-Oxohexanoyl-CoA  (cytosol)
   Genes: MYb71_1_2294 or MYb71_2_1084 or MYb71_2_1229 or MYb71_2_1631 or MYb71_2_2096 or MYb71_2_814

7. (S)-Hydroxyhexanoyl-CoA:NAD+ oxidoreductase, EC 1.1.1.35
   NAD + (S)-Hydroxyhexanoyl-CoA <-> H+ + NADH + 3-Oxohexanoyl-CoA  (cytosol)
   Genes: MYb71_1_2416 or MYb71_1_938 or MYb71_2_1230 or MYb71_2_815

8. Octanoyl-CoA:acetyl-CoA C-acyltransferase, EC 2.3.1.16, 2.3.1.9
   Acetyl-CoA + Octanoyl-CoA <-> CoA + 3-Oxodecanoyl-CoA  (cytosol)
   Genes: MYb71_1_2294 or MYb71_2_1084 or MYb71_2_1229 or MYb71_2_1631 or MYb71_2_2096 or MYb71_2_814

9. (S)-Hydroxydecanoyl-CoA:NAD+ oxidoreductase, EC 1.1.1.35
   NAD + (S)-Hydroxydecanoyl-CoA <-> H+ + NADH + 3-Oxodecanoyl-CoA  (cytosol)
   Genes: MYb71_1_2416 or MYb71_1_938 or MYb71_2_1230 or MYb71_2_815

10. myristoyl-CoA:acetylCoA C-myristoyltransferase, EC 2.3.1.16, 2.3.1.9
   Acetyl-CoA + Myristoyl-CoA <-> CoA + 3-Oxopalmitoyl-CoA  (cytosol)
   Genes: MYb71_1_2294 or MYb71_2_1084 or MYb71_2_1229 or MYb71_2_1631 or MYb71_2_2096 or MYb71_2_814

11. (S)-3-Hydroxyhexadecanoyl-CoA:NAD+ oxidoreductase, EC 1.1.1.35
   NAD + (S)-3-Hydroxyhexadecanoyl-CoA <-> H+ + NADH + 3-Oxopalmitoyl-CoA  (cytosol)
   Genes: MYb71_1_2416 or MYb71_1_938 or MYb71_2_1230 or MYb71_2_815

12. Decanoyl-CoA:acetyl-CoA C-acyltransferase, EC 2.3.1.16, 2.3.1.9
   Acetyl-CoA + Decanoyl-CoA <-> CoA + 3-Oxododecanoyl-CoA  (cytosol)
   Genes: MYb71_1_2294 or MYb71_2_1084 or MYb71_2_1229 or MYb71_2_1631 or MYb71_2_2096 or MYb71_2_814

13. (S)-3-Hydroxydodecanoyl-CoA:NAD+ oxidoreductase, EC 1.1.1.35
   NAD + (S)-3-Hydroxydodecanoyl-CoA <-> H+ + NADH + 3-Oxododecanoyl-CoA  (cytosol)
   Genes: MYb71_1_2416 or MYb71_1_938 or MYb71_2_1230 or MYb71_2_815

14. Hexanoyl-CoA:acetyl-CoA C-acyltransferase, EC 2.3.1.16, 2.3.1.9
   Acetyl-CoA + Hexanoyl-CoA <-> CoA + 3-Oxooctanoyl-CoA  (cytosol)
   Genes: MYb71_1_2294 or MYb71_2_1084 or MYb71_2_1229 or MYb71_2_1631 or MYb71_2_2096 or MYb71_2_814

15. (S)-Hydroxyoctanoyl-CoA:NAD+ oxidoreductase, EC 1.1.1.35
   NAD + (S)-Hydroxyoctanoyl-CoA <-> H+ + NADH + 3-Oxooctanoyl-CoA  (cytosol)
   Genes: MYb71_1_2416 or MYb71_1_938 or MYb71_2_1230 or MYb71_2_815

16. rxn03796, EC 2.3.1.16, 2.3.1.9
   CoA + Benzoyl acetyl-CoA <-> H+ + Acetyl-CoA + Benzoyl-CoA  (cytosol)
   Genes: MYb71_1_2294 or MYb71_2_1084 or MYb71_2_1229 or MYb71_2_1631 or MYb71_2_2096 or MYb71_2_814

17. Acyl-CoA:acetyl-CoA C-acyltransferase, EC 2.3.1.16, 2.3.1.9
   Acetyl-CoA + Acyl-CoA <-> CoA + 3-Oxoacyl-CoA  (cytosol)
   Genes: MYb71_1_2294 or MYb71_2_1084 or MYb71_2_1229 or MYb71_2_1631 or MYb71_2_2096 or MYb71_2_814

18. (3S)-3-Hydroxyacyl-CoA:NAD+ oxidoreductase, EC 1.1.1.35
   NAD + (S)-3-Hydroxyacyl-CoA <-> H+ + NADH + 3-Oxoacyl-CoA  (cytosol)
   Genes: MYb71_1_2416 or MYb71_1_938 or MYb71_2_1230 or MYb71_2_815

19. Lauroyl-CoA:acetyl-CoA C-acyltransferase, EC 2.3.1.16, 2.3.1.9
   Acetyl-CoA + Lauroyl-CoA <-> CoA + 3-Oxotetradecanoyl-CoA  (cytosol)
   Genes: MYb71_1_2294 or MYb71_2_1084 or MYb71_2_1229 or MYb71_2_1631 or MYb71_2_2096 or MYb71_2_814

20. (S)-3-Hydroxytetradecanoyl-CoA:NAD+ oxidoreductase, EC 1.1.1.35
   H+ + NADH + 3-Oxotetradecanoyl-CoA -> NAD + (S)-3-Hydroxytetradecanoyl-CoA  (cytosol)
   Genes: MYb71_1_2416 or MYb71_1_938 or MYb71_2_1230 or MYb71_2_815

21. rxn07681, EC 2.3.1.16, 2.3.1.9
   Acetyl-CoA + OPC6-CoA <-> CoA + 3-Oxo-OPC8-CoA  (cytosol)
   Genes: MYb71_1_2294 or MYb71_2_1084 or MYb71_2_1229 or MYb71_2_1631 or MYb71_2_2096 or MYb71_2_814

22. rxn07680, EC 1.1.1.35
   NAD + 3-Hydroxy-OPC8-CoA <-> H+ + NADH + 3-Oxo-OPC8-CoA  (cytosol)
   Genes: MYb71_1_2416 or MYb71_1_938 or MYb71_2_1230 or MYb71_2_815

23. rxn07685, EC 2.3.1.16, 2.3.1.9
   Acetyl-CoA + OPC4-CoA <-> CoA + 3-Oxo-OPC6-CoA  (cytosol)
   Genes: MYb71_1_2294 or MYb71_2_1084 or MYb71_2_1229 or MYb71_2_1631 or MYb71_2_2096 or MYb71_2_814

24. rxn07684, EC 1.1.1.35
   NAD + 3-Hydroxy-OPC6-CoA <-> H+ + NADH + 3-Oxo-OPC6-CoA  (cytosol)
   Genes: MYb71_1_2416 or MYb71_1_938 or MYb71_2_1230 or MYb71_2_815

25. rxn07689, EC 2.3.1.16, 2.3.1.9
   Acetyl-CoA + (+)-7-Isojasmonic acid CoA <-> CoA + 3-Oxo-OPC4-CoA  (cytosol)
   Genes: MYb71_1_2294 or MYb71_2_1084 or MYb71_2_1229 or MYb71_2_1631 or MYb71_2_2096 or MYb71_2_814

26. rxn07688, EC 1.1.1.35
   NAD + 3-Hydroxy-OPC4-CoA <-> H+ + NADH + 3-Oxo-OPC4-CoA  (cytosol)
   Genes: MYb71_1_2416 or MYb71_1_938 or MYb71_2_1230 or MYb71_2_815

27. rxn07727, EC 2.3.1.16, 2.3.1.9
   Acetyl-CoA + (4Z,7Z,10Z,13Z,16Z,19Z)-Docosahexaenoyl-CoA <-> CoA + (6Z,9Z,12Z,15Z,18Z,21Z)-3-Oxotetracosahexa-6,9,12,15,18,21-enoyl-CoA  (cytosol)
   Genes: MYb71_1_2294 or MYb71_2_1084 or MYb71_2_1229 or MYb71_2_1631 or MYb71_2_2096 or MYb71_2_814

28. rxn07743, EC 2.3.1.16, 2.3.1.9
   Acetyl-CoA + (4Z,7Z,10Z,13Z,16Z)-Docosapentaenoyl-CoA <-> CoA + (6Z,9Z,12Z,15Z,18Z)-3-Oxotetracosapenta-6,9,12,15,18-enoyl-CoA  (cytosol)
   Genes: MYb71_1_2294 or MYb71_2_1084 or MYb71_2_1229 or MYb71_2_1631 or MYb71_2_2096 or MYb71_2_814

29. 7-methyl-3-oxo-6-octenoyl-CoA:acetyl-CoA C-acyltransferase, EC 2.3.1.16, 2.3.1.9
   CoA + 7-Methyl-3-oxo-6-octenoyl-CoA <-> Acetyl-CoA + 5-Methylhex-4-enoyl-CoA  (cytosol)
   Genes: MYb71_1_2294 or MYb71_2_1084 or MYb71_2_1229 or MYb71_2_1631 or MYb71_2_2096 or MYb71_2_814

30. 3-methylcrotonyl-CoA:acetyl-CoA C-acyltransferase, EC 2.3.1.16, 2.3.1.9
   CoA + 5-Methyl-3-oxo-4-hexenoyl-CoA <-> H+ + Acetyl-CoA + Dimethylacryloyl-CoA  (cytosol)
   Genes: MYb71_1_2294 or MYb71_2_1084 or MYb71_2_1229 or MYb71_2_1631 or MYb71_2_2096 or MYb71_2_814

31. Glycerol:NADP+ oxidoreductase, EC 1.1.1.21
   NADP + Glycerol <-> H+ + NADPH + D-Glyceraldehyde  (cytosol)
   Genes: MYb71_1_1519 or MYb71_1_2144 or MYb71_2_1213 or MYb71_2_1725 or MYb71_2_1805 or MYb71_3_164

32. butanal:NAD+ oxidoreductase (CoA-acylating), EC 1.2.1.10
   NAD + CoA + Butanal <-> H+ + NADH + Butyryl-CoA  (cytosol)

33. (R)-Mevalonate:NADP+ oxidoreductase, EC 1.1.1.2
   NADPH + Mevaldate -> NADP + Mevalonic acid  (cytosol)
   Genes: MYb71_1_2144 or MYb71_2_1213 or MYb71_2_1725 or MYb71_3_164

34. indole-3-ethanol:NADP+ oxidoreductase, EC 1.1.1.2
   NADP + Tryptophol <-> H+ + NADPH + Indoleacetaldehyde  (cytosol)
   Genes: MYb71_1_2144 or MYb71_2_1213 or MYb71_2_1725 or MYb71_3_164

35. (S)-3-Hydroxybutanoyl-CoA hydro-lyase, EC 4.2.1.55
   (S)-3-Hydroxybutyryl-CoA <-> H2O + Crotonyl-CoA  (cytosol)
   Genes: MYb71_1_2749

36. (3R)-3-Hydroxybutanoyl-CoA hydro-lyase, EC 4.2.1.55
   (R)-3-Hydroxybutanoyl-CoA <-> H2O + Crotonyl-CoA  (cytosol)
   Genes: MYb71_1_2749

37. rxn03874, EC 4.2.1.55
   H2O + H+ + Crotonyl-CoA <-> 3-Hydroxybutanoyl-CoA  (cytosol)
   Genes: MYb71_1_2749

38. rxn02528, EC 1.1.1.2
   H+ + NADPH + Butanal <-> NADP + n-Butanol  (cytosol)
   Genes: MYb71_1_2144 or MYb71_2_1213 or MYb71_2_1725 or MYb71_3_164

39. 3alpha,7alpha,24-trihydroxy-5beta-cholestanoyl-CoA:NAD+ oxidoreductase, EC 1.1.1.35
   NAD + 3alpha,7alpha,24-Trihydroxy-5beta-cholestanoyl-CoA <-> H+ + NADH + 3alpha,7alpha-Dihydroxy-5beta-24-oxocholestanoyl-CoA  (cytosol)
   Genes: MYb71_1_2416 or MYb71_1_938 or MYb71_2_1230 or MYb71_2_815

40. acetyl-CoA C-acyltransferase, putative / 3-ketoacyl-CoA thiolase, putative, EC 2.3.1.16, 2.3.1.9
   CoA + 3alpha,7alpha-Dihydroxy-5beta-24-oxocholestanoyl-CoA -> Propionyl-CoA + Chenodeoxyglycocholoyl-CoA  (cytosol)
   Genes: MYb71_1_2294 or MYb71_2_1084 or MYb71_2_1229 or MYb71_2_1631 or MYb71_2_2096 or MYb71_2_814

41. 3alpha,7alpha,12alpha,24-tetrahydroxy-5beta-cholestanoyl-CoA:NAD+ oxidoreductase, EC 1.1.1.35
   NAD + 3alpha,7alpha,12alpha,24-Tetrahydroxy-5beta-cholestanoyl-CoA <-> H+ + NADH + 3alpha,7alpha,12alpha-Trihydroxy-5beta-24-oxocholestanoyl-CoA  (cytosol)
   Genes: MYb71_1_2416 or MYb71_1_938 or MYb71_2_1230 or MYb71_2_815

42. 3alpha,7alpha,12alpha,24-tetrahydroxy-5beta-cholestanoyl-CoA:NAD+ oxidoreductase, EC 1.1.1.35
   NAD + (24R,25R)-3alpha,7alpha,12alpha,24-Tetrahydroxy-5beta-cholestan-26- oyl-CoA <-> H+ + NADH + 3alpha,7alpha,12alpha-Trihydroxy-5beta-24-oxocholestanoyl-CoA  (cytosol)
   Genes: MYb71_1_2416 or MYb71_1_938 or MYb71_2_1230 or MYb71_2_815

43. 6-Hydroxyhexanoate:NADP+ oxidoreductase, EC 1.1.1.2
   NADP + 6-Hydroxyhexanoate <-> H+ + NADPH + 6-Oxohexanoate  (cytosol)
   Genes: MYb71_1_2144 or MYb71_2_1213 or MYb71_2_1725 or MYb71_3_164

44. (3S)-3-Hydroxyacyl-CoA:NAD+ oxidoreductase, EC 1.1.1.35
   NAD + (Hydroxymethylphenyl)succinyl-CoA <-> H+ + NADH + Benzoylsuccinyl-CoA  (cytosol)
   Genes: MYb71_1_2416 or MYb71_1_938 or MYb71_2_1230 or MYb71_2_815

45. (S)-3-hydroxyacyl-CoA:NAD+ oxidoreductase, EC 1.1.1.35
   H+ + NADH + 3-Oxoadipyl-CoA -> NAD + (3S)-3-Hydroxyadipyl-CoA  (cytosol)
   Genes: MYb71_1_2416 or MYb71_1_938 or MYb71_2_1230 or MYb71_2_815

46. 3-hydroxy-5-methylhex-4-enoyl-CoA:NAD+ oxidoreductase, EC 1.1.1.35
   NAD + 3-Hydroxy-5-methylhex-4-enoyl-CoA <-> H+ + NADH + 5-Methyl-3-oxo-4-hexenoyl-CoA  (cytosol)
   Genes: MYb71_1_2416 or MYb71_1_938 or MYb71_2_1230 or MYb71_2_815

47. 3-hydroxyacyl-CoA dehydrogenase (3-oxooctadecanoyl-CoA), EC 1.1.1.35
   NAD + (S)-3-Hydroxyoctadecanoyl-CoA -> H+ + NADH + 3-Oxostearoyl-CoA  (cytosol)
   Genes: MYb71_1_2416 or MYb71_1_938 or MYb71_2_1230 or MYb71_2_815

48. 3-ketoacyl-CoA thiolase, EC 2.3.1.16, 2.3.1.9
   CoA + 3-Oxostearoyl-CoA -> H+ + Acetyl-CoA + Palmitoyl-CoA  (cytosol)
   Genes: MYb71_1_2294 or MYb71_2_1084 or MYb71_2_1229 or MYb71_2_1631 or MYb71_2_2096 or MYb71_2_814

49. 3-Hydroxy-2-methylpropanoate:NAD+ oxidoreductase, EC 1.1.1.35
   NAD + (2R)-3-hydroxy-2-methylpropanoate <-> H+ + NADH + (2S)-2-methyl-3-oxopropanoate  (cytosol)
   Genes: MYb71_1_1647 or MYb71_1_2416 or MYb71_1_938 or MYb71_2_1230 or MYb71_2_815

Subsystem: pyruvate fermentation to butanol I